Cardiolipin Biosynthesis CL(13:0/15:0/i-15:0/i-22:0) (SMP0666810)

Organism: Rattus norvegicus
Category: Metabolite Pathway / Metabolic
Propagated by homology from SMP0226096

Description
Cardiolipin (CL) is an important component of the inner mitochondrial membrane where it constitutes about 20% of the total lipid composition. It is essential for the optimal function of numerous enzymes that are involved in mitochondrial energy metabolism (Wikipedia). Cardiolipin biosynthesis occurs mainly in the mitochondria, but there also exists an alternative synthesis route for CDP-diacylglycerol that takes place in the endoplasmic reticulum. This second route may supplement this pathway. All membrane-localized enzymes are coloured dark green in the image. First, dihydroxyacetone phosphate (or glycerone phosphate) from glycolysis is used by the cytosolic enzyme glycerol-3-phosphate dehydrogenase [NAD(+)] to synthesize sn-glycerol 3-phosphate. Second, the mitochondrial outer membrane enzyme glycerol-3-phosphate acyltransferase esterifies an acyl-group to the sn-1 position of sn-glycerol 3-phosphate to form 1-acyl-sn-glycerol 3-phosphate (lysophosphatidic acid or LPA). Third, the enzyme 1-acyl-sn-glycerol-3-phosphate acyltransferase converts LPA into phosphatidic acid (PA or 1,2-diacyl-sn-glycerol 3-phosphate) by esterifying an acyl-group to the sn-2 position of the glycerol backbone. PA is then transferred to the inner mitochondrial membrane to continue cardiolipin synthesis. Fourth, magnesium-dependent phosphatidate cytidylyltransferase catalyzes the conversion of PA into CDP-diacylglycerol. Fifth, CDP-diacylglycerol--glycerol-3-phosphate 3-phosphatidyltransferase synthesizes phosphatidylglycerophosphate (PGP). Sixth, phosphatidylglycerophosphatase and protein-tyrosine phosphatase dephosphorylates PGP to form phosphatidylglycerol (PG). Last, cardiolipin synthase catalyzes the synthesis of cardiolipin by transferring a phosphatidyl group from a second CDP-diacylglycerol to PG. It requires a divalent metal cation cofactor.

References
PMID 15057822, PMID 22673903, PMID 15489334, PMID 15632090